One subsystem of bigg_universe (cdanielmachado/carveme), a genome-scale metabolic model of an organism or community that the file does not name: 8 reactions.
The model file names no subsystems; reactions are grouped by the subsystem or pathway that their identifiers have in BiGG, VMH, KEGG or MetaCyc, so a group may be only a fragment of its pathway.

1. NADH hydratase
   H2O + NADH <-> (R)-NADHX  (cytosol)

2. NADHX epimerase
   Adenosine 5'-(3-{5-[(2S)-5-carbamoyl-2-hydroxy-3,4-dihydropyridin-1-yl]-5-deoxy-?-D-ribofuranosyl} dihydrogen diphosphate) <-> (R)-NADHX  (cytosol)

3. NADH hydratase
   H2O + NADH <-> Adenosine 5'-(3-{5-[(2S)-5-carbamoyl-2-hydroxy-3,4-dihydropyridin-1-yl]-5-deoxy-?-D-ribofuranosyl} dihydrogen diphosphate)  (cytosol)

4. NADHX dehydratase
   ADP + Adenosine 5'-(3-{5-[(2S)-5-carbamoyl-2-hydroxy-3,4-dihydropyridin-1-yl]-5-deoxy-?-D-ribofuranosyl} dihydrogen diphosphate) <-> AMP + H+ + NADH + Phosphate  (cytosol)

5. NADPH hydratase
   H2O + NADPH <-> (R)-NADPHX  (cytosol)

6. NADPHX epimerase
   (R)-NADPHX <-> (S)-NADPHX  (cytosol)

7. NADPH hydratase
   H2O + NADPH <-> (S)-NADPHX  (cytosol)

8. NADPHX dehydratase
   ADP + (S)-NADPHX <-> AMP + H+ + NADPH + Phosphate  (cytosol)

Subsystem: Metabolite Repair